Folate biosynthesis in Campylobacter volucris LMG 24379
Subsystem of KBase model GCF_000816345.1, a genome-scale metabolic model of Campylobacter volucris LMG 24379. It holds 15 reactions and 8 genes.
The model file names no subsystems; reactions are grouped by the subsystem or pathway that their identifiers have in BiGG, VMH, KEGG or MetaCyc, so a group may be only a fragment of its pathway.

- NADH + H+ + Dihydrobiopterin <-> NAD + Tetrahydrobiopterin in the cytosol. 5,6,7,8-tetrahydrobiopterin:NAD+ oxidoreductase (EC 1.5.1.34, 1.6.99.7), encoded by CVOL_RS04495. KEGG R01793.
- NADPH + H+ + Dihydrobiopterin <-> NADP + Tetrahydrobiopterin in the cytosol. 5,6,7,8-tetrahydrobiopterin:NADP+ oxidoreductase (EC 1.5.1.34), encoded by CVOL_RS04495. KEGG R01794.
- L-Glutamine + Chorismate <-> L-Glutamate + ADC in the cytosol. chorismate:L-glutamine aminotransferase (EC 2.6.1.85), encoded by CVOL_RS04815 or CVOL_RS04810. KEGG R01716.
- ATP + L-Glutamate + Dihydropteroate -> ADP + Phosphate + H+ + Dihydrofolate in the cytosol. 7,8-dihydropteroate:L-glutamate ligase (ADP-forming) (EC 6.3.2.12, 6.3.2.17), encoded by CVOL_RS05095. KEGG R02237.
- ATP + L-Glutamate + Tetrahydrofolate -> ADP + Phosphate + H+ + THF-L-glutamate in the cytosol. Tetrahydrofolate:L-glutamate gamma-ligase (ADP-forming) (EC 6.3.2.17), encoded by CVOL_RS05095. KEGG R00942.
- ADC -> Pyruvate + H+ + ABEE in the cytosol. 4-amino-4-deoxychorismate pyruvate-lyase (EC 4.1.3.38), encoded by CVOL_RS04810. KEGG R05553.
- ABEE + 2-Amino-4-hydroxy-6-hydroxymethyl-7-8-dihydropteridinediphosphate -> PPi + H+ + Dihydropteroate in the cytosol. 2-amino-4-hydroxy-6-hydroxymethyl-7,8-dihydropteridine-diphosphate:4-aminobenzoate 2-amino-4-hydroxydihydropteridine-6-methenyltransferase (EC 2.5.1.15), encoded by CVOL_RS03350. KEGG R03067.
- ABEE + 6-hydroxymethyl dihydropterin <-> H2O + Dihydropteroate in the cytosol. 2-amino-4-hydroxy-6-hydroxymethyl-7,8-dihydropteridine:4-aminobenzoate 2-amino-4-hydroxydihydropteridine-6-methenyltransferase (EC 2.5.1.15), encoded by CVOL_RS03350. KEGG R03066.
- H2O + GTP -> Formamidopyrimidine nucleoside triphosphate in the cytosol. GTP 8,9-hydrolase (EC 3.5.4.16), encoded by CVOL_RS07350. KEGG R00428.
- H2O + Formamidopyrimidine nucleoside triphosphate <-> Formate + H+ + 2,5-Diaminopyrimidine nucleoside triphosphate in the cytosol. formamidopyrimidine nucleoside triphosphate amidohydrolase (EC 3.5.4.16), encoded by CVOL_RS07350. KEGG R05046.
- 2,5-Diaminopyrimidine nucleoside triphosphate <-> 2,5-Diamino-6-(5'-triphosphoryl-3',4'-trihydroxy-2'-oxopentyl)- amino-4-oxopyrimidine in the cytosol. 2,5-Diaminopyrimidine nucleoside triphosphate mutase (EC 3.5.4.16), encoded by CVOL_RS07350. KEGG R05048.
- 2,5-Diamino-6-(5'-triphosphoryl-3',4'-trihydroxy-2'-oxopentyl)- amino-4-oxopyrimidine -> H2O + 7,8-Dihydroneopterin 3'-triphosphate in the cytosol. 2-Amino-4-hydroxy-6-(erythro-1,2,3-trihydroxypropyl) dihydropteridine triphosphate hydrolase (EC 3.5.4.16), encoded by CVOL_RS07350. KEGG R04639.
- 3 H2O + 7,8-Dihydroneopterin 3'-triphosphate -> 3 Phosphate + 3 H+ + Dihydroneopterin in the cytosol. 2-Amino-4-hydroxy-6-(erythro-1,2,3-trihydroxypropyl) dihydropteridine triphosphate phosphohydrolase (alkaline optimum) (EC 3.1.3.1), no gene assigned. KEGG R04620.
- Dihydroneopterin <-> Glycolaldehyde + 6-hydroxymethyl dihydropterin in the cytosol. 2-amino-4-hydroxy-6-(D-erythro-1,2,3-trihydroxypropyl)-7,8-dihydropteridine glycolaldehyde-lyase (EC 4.1.2.25), encoded by CVOL_RS00830. KEGG R03504.
- ATP + 6-hydroxymethyl dihydropterin <-> AMP + H+ + 2-Amino-4-hydroxy-6-hydroxymethyl-7-8-dihydropteridinediphosphate in the cytosol. ATP:2-amino-4-hydroxy-6-hydroxymethyl-7,8-dihydropteridine 6'-pyrophosphotransferase (EC 2.7.6.3), encoded by CVOL_RS01125. KEGG R03503.